Miscellaneous in Helicobacter pylori HP260ASii
Subsystem of AGORA2 Helicobacter pylori HP260ASii, a genome-scale metabolic model of Helicobacter pylori HP260ASii, version 2.01. It holds 11 reactions and 25 genes.
Reactions are grouped by the subsystem they have in other AGORA2 strains.

1. Amide hydrolase
   Amide + H2O <-> R total + Ammonium  (cytoplasm)
   Genes: HMPREF1450_RS02665

2. cyclic 2,3-diphosphoglycerate synthase
   2,3-bisphosphonato-D-glycerate(5-) + ATP + H+ <-> ADP + Cyclic 2,3-bisphospho-D-glycerate + phosphate  (cytoplasm)
   Genes: HMPREF1450_RS08145

3. D-Glyceraldehyde 3-phosphate phosphatase
   L-arginine + Glyceraldehyde 3-phosphate <-> H+ + L-N2-(2-Carboxyethyl)arginine + phosphate  (cytoplasm)
   Genes: HMPREF1450_RS09610 or WP_001952074.1

4. Carboxylic Acid Dissociation, EC 4.2.1.1
   CO2 + H2O <-> H+ + Bicarbonate  (cytoplasm)
   Genes: HMPREF1450_RS07640 or WP_000387110.1 or HMPREF1450_RS02900

5. S-Adenosyl-L-Methionine:tRNA Guanine N7-Methyltransferase;, EC 2.1.1.33
   tRNA-Containing-N7-Methylguanine + S-Adenosyl-L-homocysteine + H+ <-> tRNA-Guanine + S-Adenosyl-L-methionine  (cytoplasm)
   Genes: WP_001952739.1 or WP_001952690.1 or WP_025448780.1 or WP_001951851.1 or WP_001951975.1 or WP_001951988.1 or WP_001952545.1 or WP_001951960.1 or WP_001952331.1 or WP_001952689.1 or WP_001958910.1 or WP_001952329.1

6. Aminoacyl-tRNA Aminoacylhydrolase, EC 3.1.1.29
   N-Substituted-Aminoacyl-tRNA + H2O -> N-Substituted-Amino-Acid + tRNA  (cytoplasm)
   Genes: HMPREF1450_RS07885

7. alcohol:NAD+ oxidoreductase
   2-Hydroxymethylnaphthalene + NAD+ <-> 2-Naphthaldehyde + H+ + NADH  (cytoplasm)
   Genes: HMPREF1450_RS10015 or HMPREF1450_RS07255

8. alcohol:NAD+ oxidoreductase
   1-Hydroxymethylnaphthalene + NAD+ <-> 1-Naphthaldehyde + H+ + NADH  (cytoplasm)
   Genes: HMPREF1450_RS10015 or HMPREF1450_RS07255

9. primary_alcohol:NAD+ oxidoreductase
   Primary alcohol + NAD+ <-> Aldehyde + H+ + NADH  (cytoplasm)
   Genes: HMPREF1450_RS07255 or HMPREF1450_RS10015

10. Peroxidase (Multiple Substrates), EC 1.11.1.21, 1.11.1.6, 1.11.1.7
   Hydrogen peroxide + methanol -> formaldehyde + 2 H2O  (cytoplasm)
   Genes: WP_001952565.1 or HMPREF1450_RS07200 or HMPREF1450_RS09195

11. Secondary_alcohol:NAD+ oxidoreductase
   Secondary alcohol + NAD+ <-> H+ + Ketone + NADH  (cytoplasm)
   Genes: HMPREF1450_RS07255 or HMPREF1450_RS10015